One subsystem of EMBL GEMs Bacillus testis SIT10, a genome-scale metabolic model of Bacillus testis SIT10: 3 reactions and 8 genes.
The model file names no subsystems; reactions are grouped by the subsystem or pathway that their identifiers have in BiGG, VMH, KEGG or MetaCyc, so a group may be only a fragment of its pathway.

- Crotonoyl-CoA + H+ + NADH => Butanoyl-CoA + NAD+ in the cytosol. Acyl-CoA dehydrogenase (butanoyl-CoA) (EC 1.3.99.2), encoded by WP_050614916.1 or WP_050615089.1 or WP_050616296.1 or WP_050616624.1 or WP_050616625.1.
- H+ + Trans-Hex-2-enoyl-CoA + NADH => Hexanoyl-CoA (n-C6:0CoA) + NAD+ in the cytosol. Acyl-CoA dehydrogenase (hexanoyl-CoA) (EC 1.3.1.44), encoded by WP_050616624.1 or WP_050616625.1.
- ATP + CoA + Tetradecanoate (n-C14:0) => AMP + Diphosphate + Tetradecanoyl-CoA (n-C14:0CoA) in the cytosol. Fatty acid  CoA ligase  tetradecanoate, encoded by WP_050614252.1 or WP_050614917.1 or WP_050615992.1.

Genes: WP_050614916.1, WP_050615089.1, WP_050616296.1, WP_050616624.1, WP_050616625.1, WP_050614252.1, WP_050614917.1, WP_050615992.1

Subsystem: Fatty Acid Degradation